Cardiolipin Biosynthesis CL(8:0/16:0/17:0/17:0) (SMP0684136)

Organism: Rattus norvegicus
Category: Metabolite Pathway / Metabolic
Propagated by homology from SMP0234394

Description
Cardiolipin (CL) is an important component of the inner mitochondrial membrane where it constitutes about 20% of the total lipid composition. It is essential for the optimal function of numerous enzymes that are involved in mitochondrial energy metabolism (Wikipedia). Cardiolipin biosynthesis occurs mainly in the mitochondria, but there also exists an alternative synthesis route for CDP-diacylglycerol that takes place in the endoplasmic reticulum. This second route may supplement this pathway. All membrane-localized enzymes are coloured dark green in the image. First, dihydroxyacetone phosphate (or glycerone phosphate) from glycolysis is used by the cytosolic enzyme glycerol-3-phosphate dehydrogenase [NAD(+)] to synthesize sn-glycerol 3-phosphate. Second, the mitochondrial outer membrane enzyme glycerol-3-phosphate acyltransferase esterifies an acyl-group to the sn-1 position of sn-glycerol 3-phosphate to form 1-acyl-sn-glycerol 3-phosphate (lysophosphatidic acid or LPA). Third, the enzyme 1-acyl-sn-glycerol-3-phosphate acyltransferase converts LPA into phosphatidic acid (PA or 1,2-diacyl-sn-glycerol 3-phosphate) by esterifying an acyl-group to the sn-2 position of the glycerol backbone. PA is then transferred to the inner mitochondrial membrane to continue cardiolipin synthesis. Fourth, magnesium-dependent phosphatidate cytidylyltransferase catalyzes the conversion of PA into CDP-diacylglycerol. Fifth, CDP-diacylglycerol--glycerol-3-phosphate 3-phosphatidyltransferase synthesizes phosphatidylglycerophosphate (PGP). Sixth, phosphatidylglycerophosphatase and protein-tyrosine phosphatase dephosphorylates PGP to form phosphatidylglycerol (PG). Last, cardiolipin synthase catalyzes the synthesis of cardiolipin by transferring a phosphatidyl group from a second CDP-diacylglycerol to PG. It requires a divalent metal cation cofactor.

References
PMID 15057822, PMID 22673903, PMID 15489334, PMID 15632090